Path2Models BMID000000141761: Zeatin biosynthesis
Organism: Sulfuricurvum kujiense (strain ATCC BAA-921 / DSM 16994 / JCM 11577 / YK-1)
1 reaction and 1 gene.
The model assigns no subsystems; reactions are grouped by the KEGG pathway of their KEGG reaction, so a group may be only a fragment of its pathway. Arrows are two-way because the pipeline did not curate directions.

reaction | equation | compartment | EC | gene rule | PMID
MNXR59223_i: delta2-isopentenyl-diphosphate:tRNA isopentenyltransferase | Dimethylallyl diphosphate + polynucleotide <-> diphosphate(3-) + tRNA containing 6-isopentenyladenosine | intracellular | 2.5.1.75, 2.5.1.8 | Sulku_0280 | -